A KEGG organism pathway
Organism: Kluyvera sp. CRP (Prokaryotes > Bacteria > Enterobacteria > Kluyvera) (part 2 of 3)
Projected from a reference pathway through KEGG orthologs, so not all of it need apply to this organism.

## Reaction sequence 17 (genes listed for only part of it)
(5) N(gamma)-Acetyldiaminobutyrate <=> Ectoine. Reaction R06979. No gene is listed for this step.

## Further reactions
  Acetyl-CoA <=> Malonyl-CoA. ATP + Acetyl-CoA + HCO3- <=> ADP + Orthophosphate + Malonyl-CoA (R00742, EC 6.4.1.2). Catalysed by acetyl-CoA carboxylase, biotin carboxylase subunit: accC (K7B04_07640); acetyl-CoA carboxylase carboxyl transferase subunit alpha: accA (K7B04_00495); acetyl-CoA carboxylase carboxyl transferase subunit beta: accD (K7B04_22310); acetyl-CoA carboxylase biotin carboxyl carrier protein: accB (K7B04_07645).
  3-Hydroxypropionyl-CoA <=> Propenoyl-CoA. 3-Hydroxypropionyl-CoA <=> Propenoyl-CoA + H2O (R03045, EC 4.2.1.17). Catalysed by enoyl-CoA hydratase: K7B04_17180; 3-hydroxyacyl-CoA dehydrogenase / enoyl-CoA hydratase / 3-hydroxybutyryl-CoA epimerase: fadJ; 3-hydroxyacyl-CoA dehydrogenase / enoyl-CoA hydratase / 3-hydroxybutyryl-CoA epimerase / enoyl-CoA isomerase: fadB.
  Propenoyl-CoA <=> Propanoyl-CoA. Propanoyl-CoA + NADP+ <=> Propenoyl-CoA + NADPH + H+ (R00919, EC 1.3.1.-). Catalysed by acrylyl-CoA reductase (NADPH): K7B04_07665.
  Crotonoyl-CoA <=> (S)-3-Hydroxybutanoyl-CoA. (S)-3-Hydroxybutanoyl-CoA <=> Crotonoyl-CoA + H2O (R03026, EC 4.2.1.17). Catalysed by enoyl-CoA hydratase: K7B04_17180; 3-hydroxyacyl-CoA dehydrogenase / enoyl-CoA hydratase / 3-hydroxybutyryl-CoA epimerase: fadJ; 3-hydroxyacyl-CoA dehydrogenase / enoyl-CoA hydratase / 3-hydroxybutyryl-CoA epimerase / enoyl-CoA isomerase: fadB.
  (S)-3-Hydroxybutanoyl-CoA <=> Acetoacetyl-CoA. (S)-3-Hydroxybutanoyl-CoA + NAD+ <=> Acetoacetyl-CoA + NADH + H+ (R01975, EC 1.1.1.35). Catalysed by 3-hydroxyacyl-CoA dehydrogenase / enoyl-CoA hydratase / 3-hydroxybutyryl-CoA epimerase: fadJ; 3-hydroxyacyl-CoA dehydrogenase / enoyl-CoA hydratase / 3-hydroxybutyryl-CoA epimerase / enoyl-CoA isomerase: fadB.
  Acetoacetyl-CoA <=> Acetyl-CoA. 2 Acetyl-CoA <=> CoA + Acetoacetyl-CoA (R00238, EC 2.3.1.16, 2.3.1.9). Catalysed by acetyl-CoA C-acetyltransferase: K7B04_09505; acetyl-CoA acyltransferase: fadA, fadI.
  2-Hydroxymuconate <=> gamma-Oxalocrotonate (R03966, EC 5.3.2.6). Catalysed by 4-oxalocrotonate tautomerase: pptA (K7B04_17230).
  2-Hydroxy-5-methyl-cis,cis-muconate <=> 2-Oxo-5-methyl-cis-muconate (R05389, EC 5.3.2.6). Catalysed by 4-oxalocrotonate tautomerase: pptA.
  Oxaloacetate + Acetyl-CoA <=> Citrate. Citrate + CoA <=> Acetyl-CoA + H2O + Oxaloacetate (R00351, EC 2.3.3.1). Catalysed by citrate synthase: gltA (K7B04_12405).
  Isocitrate <=> Oxalosuccinate. Isocitrate + NADP+ <=> Oxalosuccinate + NADPH + H+ (R01899, EC 1.1.1.42). Catalysed by isocitrate dehydrogenase: icd.
  Oxalosuccinate <=> 2-Oxoglutarate. Oxalosuccinate <=> 2-Oxoglutarate + CO2 (R00268, EC 1.1.1.42). Catalysed by isocitrate dehydrogenase: icd.
  2-Oxoglutarate <=> L-Glutamate. L-Glutamate + NADP+ + H2O <=> 2-Oxoglutarate + Ammonia + NADPH + H+ (R00248, EC 1.4.1.13, 1.4.1.4). Catalysed by glutamate dehydrogenase (NADP+): gdhA (K7B04_15500); glutamate synthase (NADPH) large chain: gltB (K7B04_07830); glutamate synthase (NADPH) small chain: gltD (K7B04_07825).
  L-Lysine <=> D-Lysine (R00460, EC 5.1.1.10). Catalysed by amino-acid racemase: K7B04_09570.
  Delta1-Piperideine-2-carboxylate <=> L-Pipecolate. L-Pipecolate + NADP+ <=> Delta1-Piperideine-2-carboxylate + NADPH + H+ (R02203, EC 1.5.1.21). Catalysed by delta1-piperideine-2-carboxylate reductase: K7B04_01885.
  2-Oxoadipate <=> (R)-2-Hydroxyglutarate. 2-Oxoadipate + Oxygen <=> (R)-2-Hydroxyglutarate + CO2 (R13011, EC 1.13.11.93). Catalysed by 2-oxoadipate dioxygenase/decarboxylase: K7B04_18055.
  (R)-2-Hydroxyglutarate <=> 2-Oxoglutarate (R13036, EC 1.1.-.-). Catalysed by (R)-2-hydroxyglutarate dehydrogenase: K7B04_18250.
  Glycine <=> L-Serine. 5,10-Methylenetetrahydrofolate + Glycine + H2O <=> Tetrahydrofolate + L-Serine (R00945, EC 2.1.2.1). Catalysed by glycine hydroxymethyltransferase: K7B04_23390.
  Hydroxypyruvate <=> D-Glycerate. D-Glycerate + NAD+ <=> Hydroxypyruvate + NADH + H+ (R01388, EC 1.1.1.81). Catalysed by glyoxylate/hydroxypyruvate/2-ketogluconate reductase: ghrB (K7B04_06405); glyoxylate/hydroxypyruvate reductase: ghrA (K7B04_14295).
  D-Glycerate <=> 2-Phospho-D-glycerate. D-Glycerate + ATP <=> 2-Phospho-D-glycerate + ADP (R08572, EC 2.7.1.165). Catalysed by glycerate 2-kinase: garK (K7B04_08270), K7B04_09915.
  2-Phospho-D-glycerate <=> Phosphoenolpyruvate. 2-Phospho-D-glycerate <=> Phosphoenolpyruvate + H2O (R00658, EC 4.2.1.11). Catalysed by enolase 1/2/3: eno (K7B04_09945).
  p-Tolualdehyde <=> Toluate. p-Tolualdehyde + NADP+ + H2O <=> Toluate + NADPH + H+ (R05289, EC 1.2.1.28). Catalysed by benzaldehyde dehydrogenase (NAD): K7B04_16990.
  2-Methylbenzaldehyde <=> o-Toluate. 2-Methylbenzaldehyde + NADP+ + H2O <=> o-Toluate + NADPH + H+ (R05663, EC 1.2.1.28). Catalysed by benzaldehyde dehydrogenase (NAD): K7B04_16990.
  3-Methylbenzaldehyde <=> m-Methylbenzoate. 3-Methylbenzaldehyde + NADP+ + H2O <=> m-Methylbenzoate + NADPH + H+ (R05664, EC 1.2.1.28). Catalysed by benzaldehyde dehydrogenase (NAD): K7B04_16990.
  Acetate <=> Acetyl-CoA. ATP + Acetate + CoA <=> AMP + Diphosphate + Acetyl-CoA (R00235, EC 6.2.1.1). Catalysed by acetyl-CoA synthetase: acs (K7B04_03165).
  CO2 <=> Formate. CO2 + Hydrogen <=> Formate (R12754, EC 1.17.98.5). Catalysed by formate dehydrogenase (hydrogenase) / hydrogen-dependent carbon dioxide reductase: fdhF (K7B04_03150), fdhF (K7B04_17620), fdhF (K7B04_24290).
  10-Formyltetrahydrofolate <=> 5,10-Methenyltetrahydrofolate. 5,10-Methenyltetrahydrofolate + H2O <=> 10-Formyltetrahydrofolate + H+ (R01655, EC 3.5.4.9). Catalysed by methylenetetrahydrofolate dehydrogenase (NADP+) / methenyltetrahydrofolate cyclohydrolase: folD (K7B04_11725).
  5,10-Methenyltetrahydrofolate <=> 5,10-Methylenetetrahydrofolate. 5,10-Methylenetetrahydrofolate + NADP+ <=> 5,10-Methenyltetrahydrofolate + NADPH (R01220, EC 1.5.1.5). Catalysed by methylenetetrahydrofolate dehydrogenase (NADP+) / methenyltetrahydrofolate cyclohydrolase: folD.
  5,10-Methylenetetrahydrofolate <=> 5-Methyltetrahydrofolate. 5-Methyltetrahydrofolate + NAD+ <=> 5,10-Methylenetetrahydrofolate + NADH + H+ (R07168, EC 1.5.1.54). Catalysed by methylenetetrahydrofolate reductase (NADH): metF (K7B04_04390).
  Naphthalene <=> cis-1,2-Dihydronaphthalene-1,2-diol. Naphthalene + Oxygen + NADH + H+ <=> cis-1,2-Dihydronaphthalene-1,2-diol + NAD+ (R02968, EC 1.14.12.12). Catalysed by naphthalene 1,2-dioxygenase ferredoxin component: K7B04_17415; naphthalene 1,2-dioxygenase ferredoxin reductase component: K7B04_17400.
  (2R)-3-Sulfolactate <=> 3-Sulfopyruvate. (2R)-3-Sulfolactate + NAD+ <=> 3-Sulfopyruvate + NADH + H+ (R07136, EC 1.1.1.37). Catalysed by malate dehydrogenase: mdh.
  D-Fructose 6-phosphate <=> D-Fructose 1,6-bisphosphate. ATP + D-Fructose 6-phosphate <=> ADP + D-Fructose 1,6-bisphosphate (R00756, EC 2.7.1.11). Catalysed by 6-phosphofructokinase 1: pfkA (K7B04_04515); 6-phosphofructokinase 2: pfkB (K7B04_18390).
  6-Phospho-D-gluconate <=> 2-Dehydro-3-deoxy-6-phospho-D-gluconate. 6-Phospho-D-gluconate <=> 2-Dehydro-3-deoxy-6-phospho-D-gluconate + H2O (R02036, EC 4.2.1.12). Catalysed by phosphogluconate dehydratase: edd (K7B04_19640).
  Oxaloacetate <=> Phosphoenolpyruvate. ATP + Oxaloacetate <=> ADP + Phosphoenolpyruvate + CO2 (R00341, EC 4.1.1.49). Catalysed by phosphoenolpyruvate carboxykinase (ATP): pckA (K7B04_07050).
  (S)-Malate <=> Pyruvate + CO2. (S)-Malate + NADP+ <=> Pyruvate + CO2 + NADPH + H+ (R00216, EC 1.1.1.40). Catalysed by malate dehydrogenase (oxaloacetate-decarboxylating)(NADP+): maeB (K7B04_22865).
  Benzaldehyde <=> Benzoate. Benzaldehyde + NAD+ + H2O <=> Benzoate + NADH + H+ (R01419, EC 1.2.1.28). Catalysed by benzaldehyde dehydrogenase (NAD): K7B04_16990.
  Glycolate <=> Glyoxylate. Glycolate + NADP+ <=> Glyoxylate + NADPH + H+ (R00465, EC 1.1.1.79). Catalysed by glyoxylate/hydroxypyruvate/2-ketogluconate reductase: ghrB; glyoxylate/hydroxypyruvate reductase: ghrA.
  Succinate + 2-Hydroxy-2,4-pentadienoate <=> 2-Hydroxy-6-oxonona-2,4-diene-1,9-dioate. 2-Hydroxy-2,4-pentadienoate + Succinate <=> 2-Hydroxy-6-oxonona-2,4-diene-1,9-dioate + H2O (R02603, EC 3.7.1.14). Catalysed by 2-hydroxy-6-oxonona-2,4-dienedioate hydrolase: K7B04_18215.
  (S)-Malate <=> Glyoxylate. (S)-Malate + CoA <=> Acetyl-CoA + H2O + Glyoxylate (R00472, EC 2.3.3.9). Catalysed by malate synthase: aceB (K7B04_03520).
  Pyruvate <=> Phosphoenolpyruvate. ATP + Pyruvate <=> ADP + Phosphoenolpyruvate (R00200, EC 2.7.1.40). Catalysed by pyruvate kinase: pykF (K7B04_16235), pyk (K7B04_19655).
  Pyruvate <=> Acetyl-CoA. Pyruvate + CoA + NAD+ <=> Acetyl-CoA + CO2 + NADH + H+ (R00209, EC 1.2.1.104). Catalysed by pyruvate dehydrogenase E1 component: aceE (K7B04_00845); dihydrolipoyl dehydrogenase: lpdA (K7B04_00835); pyruvate dehydrogenase E2 component (dihydrolipoyllysine-residue acetyltransferase): aceF (K7B04_00840).
  Pyruvate <=> Acetyl-CoA. Acetyl-CoA + Formate <=> CoA + Pyruvate (R00212, EC 2.3.1.54). Catalysed by formate C-acetyltransferase: pflB (K7B04_13455).
  Pyruvate + Succinate semialdehyde <=> 2,4-Dihydroxyhept-2-enedioate. Succinate semialdehyde + Pyruvate <=> 2,4-Dihydroxyhept-2-enedioate (R01647, EC 4.1.2.52). Catalysed by 4-hydroxy-2-oxoheptanedioate aldolase: hpaI (K7B04_10650).
  Succinate semialdehyde <=> Succinate. Succinate semialdehyde + NAD+ + H2O <=> Succinate + NADH + H+ (R00713, EC 1.2.1.16, 1.2.1.24). Catalysed by succinate-semialdehyde dehydrogenase / glutarate-semialdehyde dehydrogenase: K7B04_01930, K7B04_07740; succinate-semialdehyde dehydrogenase: sad (K7B04_17705).
  Succinate semialdehyde <=> Succinate. Succinate semialdehyde + NADP+ + H2O <=> Succinate + NADPH + H+ (R00714, EC 1.2.1.16, 1.2.1.79). Catalysed by succinate-semialdehyde dehydrogenase / glutarate-semialdehyde dehydrogenase: K7B04_01930, K7B04_07740; succinate-semialdehyde dehydrogenase: sad.
  (S)-3-Hydroxybutanoyl-CoA <=> Acetoacetyl-CoA. (S)-3-Hydroxybutanoyl-CoA + NADP+ <=> Acetoacetyl-CoA + NADPH + H+ (R01976, EC 1.1.1.157). Catalysed by 3-hydroxybutyryl-CoA dehydrogenase: K7B04_17190.
  4-Methylcatechol <=> 3-Methyl-cis,cis-hexadienedioate. 4-Methylcatechol + Oxygen <=> 3-Methyl-cis,cis-hexadienedioate (R05299, EC 1.13.11.1). Catalysed by catechol 1,2-dioxygenase: catA.
  3-Methyl-cis,cis-hexadienedioate <=> 3-Methylmuconolactone (R09229, EC 5.5.1.1). Catalysed by muconate cycloisomerase: K7B04_19165.
  L-Glutamate <=> L-Glutamine. 2 L-Glutamate + NADP+ <=> L-Glutamine + 2-Oxoglutarate + NADPH + H+ (R00114, EC 1.4.1.13). Catalysed by glutamate synthase (NADPH) large chain: gltB; glutamate synthase (NADPH) small chain: gltD.
  2-Oxoglutarate <=> Succinyl-CoA. 2-Oxoglutarate + CoA + NAD+ <=> Succinyl-CoA + CO2 + NADH + H+ (R08549, EC 1.2.1.105). Catalysed by 2-oxoglutarate dehydrogenase E1 component: sucA (K7B04_12430); dihydrolipoyl dehydrogenase: lpdA; 2-oxoglutarate dehydrogenase E2 component (dihydrolipoamide succinyltransferase): odhB (K7B04_12435).
  4-Aminobutanoate <=> Succinate semialdehyde. 4-Aminobutanoate + 2-Oxoglutarate <=> Succinate semialdehyde + L-Glutamate (R01648, EC 2.6.1.19). Catalysed by 4-aminobutyrate aminotransferase: K7B04_06810.
  L-Glutamate <=> L-Glutamyl-tRNA(Glu). tRNA(Glu) + L-Glutamate + ATP <=> L-Glutamyl-tRNA(Glu) + Diphosphate + AMP (R05578, EC 6.1.1.17). Catalysed by glutamyl-tRNA synthetase: gltX (K7B04_22685).
  L-Glutamyl-tRNA(Glu) <=> (S)-4-Amino-5-oxopentanoate. L-Glutamyl-tRNA(Glu) + NADPH + H+ <=> (S)-4-Amino-5-oxopentanoate + tRNA(Glu) + NADP+ (R04109, EC 1.2.1.70). Catalysed by glutamyl-tRNA reductase: hemA (K7B04_18605).
  (S)-4-Amino-5-oxopentanoate <=> 5-Aminolevulinate. 5-Aminolevulinate <=> (S)-4-Amino-5-oxopentanoate (R02272, EC 5.4.3.8). Catalysed by glutamate-1-semialdehyde 2,1-aminomutase: hemL (K7B04_00640).
  5-Aminolevulinate <=> Porphobilinogen. 2 5-Aminolevulinate <=> Porphobilinogen + 2 H2O (R00036, EC 4.2.1.24). Catalysed by porphobilinogen synthase: hemB (K7B04_10825).
  Porphobilinogen <=> Hydroxymethylbilane. 4 Porphobilinogen + H2O <=> Hydroxymethylbilane + 4 Ammonia (R00084, EC 2.5.1.61). Catalysed by hydroxymethylbilane synthase: hemC (K7B04_03985).
  Hydroxymethylbilane <=> Uroporphyrinogen III. Hydroxymethylbilane <=> Uroporphyrinogen III + H2O (R03165, EC 4.2.1.75). Catalysed by uroporphyrinogen-III synthase: hemD (K7B04_03990).
  Uroporphyrinogen III <=> Precorrin 2. 2 S-Adenosyl-L-methionine + Uroporphyrinogen III <=> 2 S-Adenosyl-L-homocysteine + Precorrin 2 (R03194, EC 2.1.1.107). Catalysed by uroporphyrin-III C-methyltransferase / precorrin-2 dehydrogenase / sirohydrochlorin ferrochelatase: cysG (K7B04_07145); uroporphyrin-III C-methyltransferase: hemX (K7B04_03995).
  Precorrin 2 <=> Sirohydrochlorin. Precorrin 2 + NAD+ <=> Sirohydrochlorin + NADH + H+ (R03947, EC 1.3.1.76). Catalysed by uroporphyrin-III C-methyltransferase / precorrin-2 dehydrogenase / sirohydrochlorin ferrochelatase: cysG.
  Isocitrate <=> Glyoxylate. Isocitrate <=> Succinate + Glyoxylate (R00479, EC 4.1.3.1). Catalysed by isocitrate/methylisocitrate lyase: aceA.
  3-Phospho-D-glycerate <=> 3-Phosphonooxypyruvate. 3-Phospho-D-glycerate + NAD+ <=> 3-Phosphonooxypyruvate + NADH + H+ (R01513, EC 1.1.1.95). Catalysed by D-3-phosphoglycerate dehydrogenase / 2-oxoglutarate reductase: serA (K7B04_09175), serA (K7B04_10330).
  Glycerone phosphate <=> Methylglyoxal. Glycerone phosphate <=> Methylglyoxal + Orthophosphate (R01016, EC 4.2.3.3). Catalysed by methylglyoxal synthase: mgsA (K7B04_13700).
  D-Ribose 5-phosphate <=> 5-Phospho-alpha-D-ribose 1-diphosphate. ATP + D-Ribose 5-phosphate <=> AMP + 5-Phospho-alpha-D-ribose 1-diphosphate (R01049, EC 2.7.6.1). Catalysed by ribose-phosphate pyrophosphokinase: prs (K7B04_18620).
  L-Serine <=> O-Acetyl-L-serine. L-Serine + Acetyl-CoA <=> O-Acetyl-L-serine + CoA (R00586, EC 2.3.1.30). Catalysed by serine O-acetyltransferase: cysE (K7B04_06200).
  Hydrogen sulfide + O-Acetyl-L-serine <=> Acetate + L-Cysteine. O-Acetyl-L-serine + Hydrogen sulfide <=> L-Cysteine + Acetate (R00897, EC 2.5.1.47). Catalysed by cysteine synthase: K7B04_11295, cysK (K7B04_22760).
  L-Serine <=> 5,10-Methylenetetrahydromethanopterin. L-Serine + 5,6,7,8-Tetrahydromethanopterin <=> 5,10-Methylenetetrahydromethanopterin + Glycine + H2O (R09099, EC 2.1.2.1). Catalysed by glycine hydroxymethyltransferase: K7B04_23390.
  2-Phospho-D-glycerate <=> 3-Phospho-D-glycerate (R01518, EC 5.4.2.11, 5.4.2.12). Catalysed by 2,3-bisphosphoglycerate-dependent phosphoglycerate mutase: gpmA (K7B04_12580); 2,3-bisphosphoglycerate-independent phosphoglycerate mutase: gpmM (K7B04_06175); 2,3-bisphosphoglycerate-dependent phosphoglycerate mutase: gpmB (K7B04_01550).
  alpha-D-Glucose 6-phosphate <=> beta-D-Fructose 6-phosphate (R02740, EC 5.3.1.9). Catalysed by glucose-6-phosphate isomerase: pgi.
  4-Maleylacetoacetate <=> 4-Fumarylacetoacetate (R03181, EC 5.2.1.2). Catalysed by maleylacetoacetate isomerase: maiA (K7B04_21450).
  2,5-Dihydroxybenzoate <=> Maleylpyruvate. 2,5-Dihydroxybenzoate + Oxygen <=> Maleylpyruvate (R02656, EC 1.13.11.4). Catalysed by gentisate 1,2-dioxygenase: gtdA (K7B04_21460).
  3-Fumarylpyruvate <=> Fumarate + Pyruvate. 3-Fumarylpyruvate + H2O <=> Fumarate + Pyruvate (R01085, EC 3.7.1.20). Catalysed by fumarylpyruvate hydrolase: K7B04_21455.
  4-Hydroxybenzoate <=> Phenol. 4-Hydroxybenzoate <=> Phenol + CO2 (R01238, EC 4.1.1.61). Catalysed by vanillate/4-hydroxybenzoate decarboxylase subunit C: K7B04_10080; flavin prenyltransferase: K7B04_10075, K7B04_22270; vanillate/4-hydroxybenzoate decarboxylase subunit D: K7B04_10085.
  3,4-Dihydroxybenzoate <=> 3-Carboxy-cis,cis-muconate. 3,4-Dihydroxybenzoate + Oxygen <=> 3-Carboxy-cis,cis-muconate (R01631, EC 1.13.11.3). Catalysed by protocatechuate 3,4-dioxygenase, alpha subunit: pcaG (K7B04_18065); protocatechuate 3,4-dioxygenase, beta subunit: pcaH (K7B04_18060).
  Formate <=> CO2. Formate + NAD+ <=> H+ + CO2 + NADH (R00519, EC 1.17.1.9). Catalysed by formate dehydrogenase major subunit: fdnG (K7B04_04870); formate dehydrogenase iron-sulfur subunit: fdxH (K7B04_04875); formate dehydrogenase subunit gamma: fdoI (K7B04_04880).
  4-Hydroxybenzoate <=> 3,4-Dihydroxybenzoate. 4-Hydroxybenzoate + Oxygen + NADPH + H+ <=> 3,4-Dihydroxybenzoate + NADP+ + H2O (R01298, EC 1.14.13.2). Catalysed by p-hydroxybenzoate 3-monooxygenase: pobA (K7B04_01800).
  3-Hydroxybenzoate <=> 2,5-Dihydroxybenzoate. 3-Hydroxybenzoate + Oxygen + NADH + H+ <=> 2,5-Dihydroxybenzoate + NAD+ + H2O (R02589, EC 1.14.13.24). Catalysed by 3-hydroxybenzoate 6-monooxygenase: K7B04_21445.
  S-(Hydroxymethyl)glutathione <=> S-Formylglutathione. S-(Hydroxymethyl)glutathione + NAD+ <=> S-Formylglutathione + NADH + H+ (R06983, EC 1.1.1.284). Catalysed by S-(hydroxymethyl)glutathione dehydrogenase / alcohol dehydrogenase: K7B04_18085.
  S-Formylglutathione <=> Formate. S-Formylglutathione + H2O <=> Formate + Glutathione (R00527, EC 3.1.2.12). Catalysed by S-formylglutathione hydrolase: fghA (K7B04_21530).
  3-Hydroxybenzaldehyde <=> 3-Hydroxybenzoate. 3-Hydroxybenzaldehyde + NAD+ + H2O <=> 3-Hydroxybenzoate + NADH + H+ (R07667, EC 1.2.1.28). Catalysed by benzaldehyde dehydrogenase (NAD): K7B04_16990.
  4-Hydroxybenzaldehyde <=> 4-Hydroxybenzoate. 4-Hydroxybenzaldehyde + NAD+ + H2O <=> 4-Hydroxybenzoate + NADH + H+ (R01293, EC 1.2.1.28). Catalysed by benzaldehyde dehydrogenase (NAD): K7B04_16990.
  D-Gluconic acid <=> 6-Phospho-D-gluconate. ATP + D-Gluconic acid <=> ADP + 6-Phospho-D-gluconate (R01737, EC 2.7.1.12). Catalysed by gluconokinase: gntK (K7B04_06910).
  D-Gluconic acid <=> 2-Keto-D-gluconic acid. D-Gluconic acid + NADP+ <=> 2-Keto-D-gluconic acid + NADPH + H+ (R01739, EC 1.1.1.215). Catalysed by glyoxylate/hydroxypyruvate/2-ketogluconate reductase: ghrB.
  2-Dehydro-3-deoxy-D-gluconate <=> (4S)-4,6-Dihydroxy-2,5-dioxohexanoate. 2-Dehydro-3-deoxy-D-gluconate + NAD+ <=> (4S)-4,6-Dihydroxy-2,5-dioxohexanoate + NADH + H+ (R01542, EC 1.1.1.127). Catalysed by 2-dehydro-3-deoxy-D-gluconate 5-dehydrogenase: kduD (K7B04_09525), kduD (K7B04_15650).
  L-Aspartate 4-semialdehyde <=> (2S,4S)-4-Hydroxy-2,3,4,5-tetrahydrodipicolinate. L-Aspartate 4-semialdehyde + Pyruvate <=> (2S,4S)-4-Hydroxy-2,3,4,5-tetrahydrodipicolinate + H2O (R10147, EC 4.3.3.7). Catalysed by 4-hydroxy-tetrahydrodipicolinate synthase: K7B04_15230, dapA (K7B04_22935).
  L-2,4-Diaminobutanoate <=> 1,3-Diaminopropane. L-2,4-Diaminobutanoate <=> 1,3-Diaminopropane + CO2 (R07650, EC 4.1.1.86). Catalysed by L-2,4-diaminobutyrate decarboxylase: K7B04_18665.
  2-Oxohept-3-enedioate <=> 2,4-Dihydroxyhept-2-enedioate. 2-Oxohept-3-enedioate + H2O <=> 2,4-Dihydroxyhept-2-enedioate (R04132, EC 4.2.1.-). Catalysed by 2-oxo-hept-3-ene-1,7-dioate hydratase: hpaH (K7B04_10645).
  3-Hydroxypimeloyl-CoA <=> 3-Oxopimeloyl-CoA. 3-Hydroxypimeloyl-CoA + NAD+ <=> 3-Oxopimeloyl-CoA + NADH + H+ (R05305, EC 1.1.1.35). Catalysed by 3-hydroxyacyl-CoA dehydrogenase / enoyl-CoA hydratase / 3-hydroxybutyryl-CoA epimerase: fadJ; 3-hydroxyacyl-CoA dehydrogenase / enoyl-CoA hydratase / 3-hydroxybutyryl-CoA epimerase / enoyl-CoA isomerase: fadB.
  3-Oxopimeloyl-CoA <=> Glutaryl-CoA. 3-Oxopimeloyl-CoA + CoA <=> Glutaryl-CoA + Acetyl-CoA (R05586, EC 2.3.1.16). Catalysed by acetyl-CoA acyltransferase: fadA, fadI.
  5-Hydroxyisourate <=> 5-Hydroxy-2-oxo-4-ureido-2,5-dihydro-1H-imidazole-5-carboxylate. 5-Hydroxyisourate + H2O <=> 5-Hydroxy-2-oxo-4-ureido-2,5-dihydro-1H-imidazole-5-carboxylate (R06601, EC 3.5.2.17). Catalysed by 5-hydroxyisourate hydrolase: uraH (K7B04_18985), uraH (K7B04_19580).
  5-Hydroxy-2-oxo-4-ureido-2,5-dihydro-1H-imidazole-5-carboxylate <=> (S)-Allantoin. 5-Hydroxy-2-oxo-4-ureido-2,5-dihydro-1H-imidazole-5-carboxylate <=> (S)-Allantoin + CO2 (R06604, EC 4.1.1.97). Catalysed by 2-oxo-4-hydroxy-4-carboxy-5-ureidoimidazoline decarboxylase: uraD (K7B04_18990).
  (S)-Allantoin <=> Allantoate. (S)-Allantoin + H2O <=> Allantoate (R02425, EC 3.5.2.5). Catalysed by allantoinase: puuE (K7B04_18960).
  Ammonia <=> L-Glutamine. ATP + L-Glutamate + Ammonia <=> ADP + Orthophosphate + L-Glutamine (R00253, EC 6.3.1.2). Catalysed by glutamine synthetase: glnA (K7B04_04930).
  Allantoate <=> (S)-Ureidoglycine. Allantoate + H2O <=> (S)-Ureidoglycine + Ammonia + CO2 (R02423, EC 3.5.3.9). Catalysed by allantoate deiminase: hpxK (K7B04_18910).
  (S)-Allantoin <=> (R)(-)-Allantoin (R03925, EC 5.1.99.3). Catalysed by allantoin racemase: hpxA (K7B04_18965).
  Urate <=> 5-Hydroxyisourate. Urate + NADH + H+ + Oxygen <=> 5-Hydroxyisourate + NAD+ + H2O (R09514, EC 1.14.13.113). Catalysed by FAD-dependent urate hydroxylase: hpxO (K7B04_19000).
  Dimethyl sulfide <=> Dimethyl sulfoxide. Dimethyl sulfide + Menaquinone + H2O <=> Dimethyl sulfoxide + Menaquinol (R09501, EC 1.8.5.3). Catalysed by anaerobic dimethyl sulfoxide reductase subunit A: dmsA (K7B04_13395); anaerobic dimethyl sulfoxide reductase subunit B: dmsB (K7B04_13400), dmsB (K7B04_17860); anaerobic dimethyl sulfoxide reductase subunit C: K7B04_13405.
  Acrylic acid <=> Acrylamide. Acrylic acid + Ammonia <=> Acrylamide + H2O (R05551, EC 3.5.1.4). Catalysed by amidase: K7B04_19215.
  3'-Phosphoadenylyl sulfate <=> Adenylyl sulfate. 3'-Phosphoadenylyl sulfate + H2O <=> Adenylyl sulfate + Orthophosphate (R00508, EC 3.1.3.7). Catalysed by 3'(2'), 5'-bisphosphate nucleotidase: cysQ (K7B04_02535).
  O-Succinyl-L-homoserine + Hydrogen sulfide <=> L-Homocysteine + Succinate (R01288, EC 2.5.1.48). Catalysed by cystathionine gamma-synthase: metB (K7B04_04430).
  3-Oxoadipate <=> 3-Oxoadipyl-CoA. Succinyl-CoA + 3-Oxoadipate <=> Succinate + 3-Oxoadipyl-CoA (R02990, EC 2.8.3.6). Catalysed by 3-oxoadipate CoA-transferase, alpha subunit: K7B04_16940; 3-oxoadipate CoA-transferase, beta subunit: K7B04_16945.
  Thiosulfate <=> Sulfite. Thiosulfate + Cyanide ion <=> Sulfite + Thiocyanate (R01931, EC 2.8.1.1). Catalysed by thiosulfate/3-mercaptopyruvate sulfurtransferase: sseA (K7B04_23260); thiosulfate sulfurtransferase: glpE (K7B04_06960); thiosulfate sulfurtransferase: pspE (K7B04_16480).
  Parapyruvate <=> Pyruvate. Parapyruvate <=> 2 Pyruvate (R00008, EC 4.1.3.17). Catalysed by 4-hydroxy-4-methyl-2-oxoglutarate aldolase: K7B04_17490.
  Carbamoyl phosphate <=> Ammonia + CO2. ATP + Ammonia + HCO3- <=> ADP + Carbamoyl phosphate + H2O (R00150, EC 2.7.2.2). Catalysed by carbamate kinase: arcC (K7B04_17575).
  D-Glucose 1-phosphate <=> UDP-glucose. UTP + D-Glucose 1-phosphate <=> Diphosphate + UDP-glucose (R00289, EC 2.7.7.9). Catalysed by UTP--glucose-1-phosphate uridylyltransferase: galU (K7B04_18475), galF (K7B04_20985).
  UDP-glucose <=> UDP-glucuronate. UDP-glucose + H2O + 2 NAD+ <=> UDP-glucuronate + 2 NADH + 2 H+ (R00286, EC 1.1.1.22). Catalysed by UDPglucose 6-dehydrogenase: ugd (K7B04_20950).
  4-Carboxy-4-hydroxy-2-oxoadipate <=> Pyruvate + Oxaloacetate. 4-Carboxy-4-hydroxy-2-oxoadipate <=> Oxaloacetate + Pyruvate (R00350, EC 4.1.3.17). Catalysed by 4-hydroxy-4-methyl-2-oxoglutarate aldolase: K7B04_17490.
  O-Phospho-L-serine <=> L-Serine. O-Phospho-L-serine + H2O <=> L-Serine + Orthophosphate (R00582, EC 3.1.3.3). Catalysed by phosphoserine phosphatase: serB (K7B04_01645).
  (R)-Lactate <=> Pyruvate. (R)-Lactate + NAD+ <=> Pyruvate + NADH + H+ (R00704, EC 1.1.1.28). Catalysed by D-lactate dehydrogenase (quinone): dld (K7B04_21380); D-lactate dehydrogenase: K7B04_16330.
  Ethanol <=> Acetaldehyde. Ethanol + NADP+ <=> Acetaldehyde + NADPH + H+ (R00746, EC 1.1.1.2). Catalysed by alcohol/geraniol dehydrogenase (NADP+): K7B04_02215.
  Ethanol <=> Acetaldehyde. Ethanol + NAD+ <=> Acetaldehyde + NADH + H+ (R00754, EC 1.1.1.1). Catalysed by alcohol dehydrogenase: fucO (K7B04_04795); S-(hydroxymethyl)glutathione dehydrogenase / alcohol dehydrogenase: K7B04_18085; acetaldehyde dehydrogenase / alcohol dehydrogenase: adhE; alcohol dehydrogenase, propanol-preferring: adhP (K7B04_17365); alcohol dehydrogenase: yiaY (K7B04_06260).
  D-Fructose 1-phosphate <=> Glycerone phosphate. D-Fructose 1-phosphate <=> Glycerone phosphate + D-Glyceraldehyde (R02568, EC 4.1.2.13). Catalysed by fructose-bisphosphate aldolase, class II: fbaA; fructose-bisphosphate aldolase, class I: fbaB.
  D-Glucose 1-phosphate <=> alpha-D-Glucose. D-Glucose 1-phosphate + H2O <=> alpha-D-Glucose + Orthophosphate (R00947, EC 3.1.3.10). Catalysed by glucose-1-phosphatase: agp (K7B04_09965); glucose-1-phosphatase: yihX (K7B04_04920).
  alpha-D-Glucose <=> beta-D-Glucose (R01602, EC 5.1.3.3). Catalysed by aldose 1-epimerase: galM (K7B04_12585).
  beta-D-Glucose <=> beta-D-Glucose 6-phosphate. ATP + beta-D-Glucose <=> ADP + beta-D-Glucose 6-phosphate (R01600, EC 2.7.1.2). Catalysed by glucokinase: glk (K7B04_22605).
  alpha-D-Glucose <=> alpha-D-Glucose 6-phosphate. ATP + alpha-D-Glucose <=> ADP + alpha-D-Glucose 6-phosphate (R01786, EC 2.7.1.2). Catalysed by glucokinase: glk.
  D-Glucose 1-phosphate <=> alpha-D-Glucose 6-phosphate (R00959, EC 5.4.2.2). Catalysed by phosphoglucomutase: pgm (K7B04_12325).

The pathway described above: Microbial metabolism in diverse environments - Kluyvera sp. CRP
KEGG pathway klu01120
